De Novo Triacylglycerol Biosynthesis TG(16:1(9Z)/18:2(9Z,12Z)/22:2(13Z,16Z)) (SMP0089593, PW090613)

Organism: Rattus norvegicus
Category: Metabolic

Description
A triglyceride (TG, triacylglycerol, TAG, or triacylglyceride) is an ester derived from glycerol and three fatty acids. Triglycerides are the main constituents of body fat in humans and other animals, as well as vegetable fat. They are also present in the blood to enable the bidirectional transference of adipose fat and blood glucose from the liver, and are a major component of human skin oils (Wikipedia). De novo biosynthesis of triglycerides is also known as the phosphatidic acid pathway, and it is mainly associated with the liver and adipose tissue. All membrane-localized enzymes are coloured dark green in the image. First, dihydroxyacetone phosphate (or glycerone phosphate) from glycolysis is used by the cytosolic enzyme glycerol-3-phosphate dehydrogenase [NAD(+)] to synthesize sn-glycerol 3-phosphate. Second, the mitochondrial outer membrane enzyme glycerol-3-phosphate acyltransferase esterifies an acyl-group to the sn-1 position of sn-glycerol 3-phosphate to form 1-acyl-sn-glycerol 3-phosphate (lysophosphatidic acid or LPA). The next three steps are localized to the endoplasmic reticulum membrane. The enzyme 1-acyl-sn-glycerol-3-phosphate acyltransferase converts LPA into phosphatidic acid (1,2-diacyl-sn-glycerol 3-phosphate) by esterifying an acyl-group to the sn-2 position of the glycerol backbone. Next, magnesium-dependent phosphatidate phosphatase catalyzes the conversion of phosphatidic acid into diacylglycerol. Last, the enzyme diacylglycerol O-acyltransferase synthesizes triacylglycerol from diacylglycerol and a fatty acyl-CoA.

Proteins
Glycerol-3-phosphate dehydrogenase [NAD(+)] (Gpd1l, D3ZAP9); Glycerol-3-phosphate acyltransferase 2, mitochondrial (Gpat2, D3ZI76); 1-acylglycerol-3-phosphate O-acyltransferase 1; Lipin 2; Diacylglycerol O-acyltransferase 1 (Dgat1, Q9ERM3)

Metabolites
Coenzyme A; DG(16:1(9Z)/18:2(9Z,12Z)/0:0); Dihydroxyacetone phosphate; Docosadienoyl-CoA; Glycerol 3-phosphate; Hydrogen Ion; LPA(16:1(9Z)/0:0); Linoleoyl-CoA; NAD; NADH; PA(16:1(9Z)/18:2(9Z,12Z)); Palmitoleyl-CoA; Phosphate; TG(16:1(9Z)/18:2(9Z,12Z)/22:2(13Z,16Z)); Water

Reactions and transport
1. NADH + Dihydroxyacetone phosphate + Hydrogen Ion => NAD + Glycerol 3-phosphate; catalyst: Glycerol-3-phosphate dehydrogenase [NAD(+)], cytoplasmic (Gpd1l)
2. Palmitoleyl-CoA + Glycerol 3-phosphate => Coenzyme A + LPA(16:1(9Z)/0:0); catalyst: Glycerol-3-phosphate acyltransferase 2, mitochondrial (Gpat2)
3. Transport: LPA(16:1(9Z)/0:0) [Mitochondrial Outer Membrane] => LPA(16:1(9Z)/0:0) [Endoplasmic Reticulum Membrane]
4. Linoleoyl-CoA + LPA(16:1(9Z)/0:0) => Coenzyme A + PA(16:1(9Z)/18:2(9Z,12Z)); catalyst: 1-acylglycerol-3-phosphate O-acyltransferase 1
5. PA(16:1(9Z)/18:2(9Z,12Z)) + Water => DG(16:1(9Z)/18:2(9Z,12Z)/0:0) + Phosphate; catalyst: Lipin 2
6. DG(16:1(9Z)/18:2(9Z,12Z)/0:0) + Docosadienoyl-CoA => Coenzyme A + TG(16:1(9Z)/18:2(9Z,12Z)/22:2(13Z,16Z)); catalyst: Diacylglycerol O-acyltransferase (Dgat1)

Linked pathways
Glycolysis via Dihydroxyacetone phosphate